2702.149 (emmamglass/Gardnerella_Pangenome): Alanine, aspartate and glutamate metabolism
Organism: Gardnerella vaginalis
10 reactions and 13 genes.
The model file names no subsystems; reactions are grouped by the subsystem or pathway that their identifiers have in BiGG, VMH, KEGG or MetaCyc, so a group may be only a fragment of its pathway.
Identifiers like gvg:HMPREF0421_20588 are KEGG genes, often of other species, which seem to stand in for this genome's matching genes.

reaction | equation | compartment | EC | gene rule | PMID
rxn27717_c: ARGSS | Citrulline + ATP + L-Aspartate => PPi + AMP + 2 H+ + L-Argininosuccinate | cytosol | 6.3.4.5 | gvg:HMPREF0421_20588 | -
rxn27716_c: 2-(Nomega-L-arginino)succinate arginine-lyase (fumarate-forming) | L-Argininosuccinate <=> L-Arginine + Fumarate | cytosol | 4.3.2.1 | gvh:HMPREF9231_0962 | -
rxn30680_c: GLUN | H2O + L-Glutamine => NH3 + L-Glutamate | cytosol | 3.5.1.2, 3.5.1.38, 6.3.5.4 | gvh:HMPREF9231_0806 or haxi:HAALTHF_04080n or gvg:HMPREF0421_20757 | -
rxn19836_c: Glutamate-Ammonia Ligase | ATP + NH3 + L-Glutamate => ADP + Phosphate + L-Glutamine + H+ | cytosol | 6.3.1.2 | gvg:HMPREF0421_20521 or gvg:HMPREF0421_20432 | -
rxn32371_c: Glucosamine--Fructose-6-Phosphate Aminotransferase (Isomerizing) | L-Glutamine + D-fructose-6-phosphate <=> L-Glutamate + D-Glucosamine phosphate | cytosol | 2.6.1.16 | gvg:HMPREF0421_20924 | -
rxn38029_c: ALT | 2-Oxoglutarate + L-Alanine <=> Pyruvate + L-Glutamate | cytosol | 2.6.1.2 | gvg:HMPREF0421_20798 or gvh:HMPREF9231_0108 | -
rxn30355_c: 2-oxoglutarate-glutamate aminotransferase | 2-Oxoglutarate + L-Aspartate <=> L-Glutamate + Oxaloacetate | cytosol | 2.6.1.1 | gvh:HMPREF9231_1230 | -
rxn27889_c: GOGAT | NADP + 2 L-Glutamate <=> NADPH + 2-Oxoglutarate + L-Glutamine + H+ | cytosol | 1.4.1.13 | pho:PH0876 or dps:DP0632 | -
rxn27887_c: Glutamate Dehydrogenase 2 | H2O + NADP + L-Glutamate <=> NADPH + NH3 + 2-Oxoglutarate + H+ | cytosol | 1.4.1.3, 1.4.1.4 | pho:PH0876 or dps:DP0632 | -
rxn00416_c: L-aspartate:L-glutamine amido-ligase (AMP-forming) | H2O + ATP + L-Aspartate + L-Glutamine => PPi + AMP + L-Glutamate + 2 H+ + L-Asparagine | cytosol | 6.3.5.4 | - | -